One subsystem of Path2Models BMID000000140363, a genome-scale metabolic model of Lactobacillus sakei subsp. sakei (strain 23K): 1 reaction and 1 gene.
The model assigns no subsystems; reactions are grouped by the KEGG pathway of their KEGG reaction, so a group may be only a fragment of its pathway. Arrows are two-way because the pipeline did not curate directions.

1. cyclohexanol:NAD+ oxidoreductase, EC 1.1.1.1, 1.1.1.163, 1.1.1.243, 1.1.1.245, 1.1.1.90
   H(+) + NADH(2-) + cyclohexanone <=> cyclohexanol + NAD(+)  (intracellular)
   Genes: LSA0542

Subsystem: Caprolactam degradation